Sulfur metabolism in Klebsiella pneumoniae UHKPC24
Subsystem of AGORA2 Klebsiella pneumoniae UHKPC24, a genome-scale metabolic model of Klebsiella pneumoniae UHKPC24, version 2.01. It holds 11 reactions and 25 genes.
Reactions are grouped by the subsystem they have in other AGORA2 strains.

- S-Alkyl-L-cysteine S-oxide <-> 2-aminoacrylic acid + Alkyl sulfenate in the cytoplasm. S-Alkyl-L-cysteine S-oxide alkyl-sulfenate-lyase, encoded by WP_002882943.1 or HK35_RS16110 or WP_004150915.1 or WP_004149836.1.
- 2 Aryl thiol + Hydroperoxide <-> H2O + alcohol + Oxidized thiol-containing reductant (R-S-S-R) in the cytoplasm. thiol-containing-reductant:hydroperoxide oxidoreductase, encoded by WP_002913805.1 or WP_002890386.1 or WP_002906030.1.
- Acetoacetate + Coenzyme M + NADP+ <-> CO2 + NADPH + 2-(2-Oxopropylthio)ethanesulfonate in the cytoplasm. 2-mercaptoethanesulfonate,acetoacetate:NADP+ oxidoreductase, encoded by WP_002898019.1.
- H2O + S-Methyl-3-phospho-1-thio-D-glycerate <-> H+ + S-Methyl-1-thio-D-glycerate + phosphate in the cytoplasm. S-Methyl-3-phospho-1-thio-D-glycerate phosphohydrolase, encoded by HK35_RS23420 or WP_002920257.1.
- ATP + GTP + H2O + sulfate -> 5-adenylyl sulfate(2-) + GDP + phosphate + Diphosphate in the cytoplasm. Sulfate adenyltransferase (EC 2.7.7.4), encoded by (HK35_RS06610 or WP_002915160.1) and HK35_RS06615.
- 3 H2O + Hydrogen sulfide + 3 NADP+ <-> 5 H+ + 3 NADPH + Sulfite in the cytoplasm. sulfite reductase (NADPH2) (EC 1.8.2.2), encoded by HK35_RS06590 and HK35_RS06585.
- hydrogen cyanide + thiosulfate(2-) <-> H+ + Sulfite + thiocyanate in the cytoplasm. Thiosulfate Sulfurtransferase (EC 2.8.1.1), encoded by HK35_RS23590.
- 2-Oxoglutarate + O2 + Taurine -> Aminoacetaldehyde + CO2 + H+ + Sulfite + Succinate in the cytoplasm. Taurine dioxygenase (EC 1.14.11.17), encoded by HK35_RS18880.
- Reduced FMN + O2 + Taurine -> Aminoacetaldehyde + FMN + H2O + H+ + Sulfite in the cytoplasm. FMN-dependent monooxygenase taurine, encoded by WP_002898293.1 or HK35_RS00850 or WP_004151832.1 or HK35_RS03865 or WP_002915347.1 or HK35_RS06425.
- H2O + Phosphoadenosine phosphosulfate + Reduced thioredoxin -> AMP + 2 H+ + phosphate + Sulfite + Oxidized thioredoxin in the cytoplasm. AMP,sulfite:thioredoxin-disulfide oxidoreductase(adenosine-5-phosphosulfate-forming) (EC 1.8.4.10), encoded by unknown gene and HK35_RS06595.
- H+ + NADPH + Oxidized thioredoxin <-> NADP+ + Reduced thioredoxin in the cytoplasm. Thioredoxin reductase (EC 1.8.1.9), encoded by HK35_RS25895.

Genes: WP_002882943.1, HK35_RS16110, WP_004150915.1, WP_004149836.1, WP_002913805.1, WP_002890386.1, WP_002906030.1, WP_002898019.1, HK35_RS23420, WP_002920257.1, HK35_RS06595, HK35_RS06610, WP_002915160.1, HK35_RS06615, HK35_RS06590, HK35_RS06585, HK35_RS18880, WP_002898293.1, HK35_RS00850, WP_004151832.1, HK35_RS03865, WP_002915347.1, HK35_RS06425, HK35_RS23590, HK35_RS25895